Urea cycle in Streptococcus pneumoniae 7879 04
Subsystem of AGORA2 Streptococcus pneumoniae 7879 04, a genome-scale metabolic model of Streptococcus pneumoniae 7879 04, version 2.01. It holds 4 reactions and 2 genes.

1. L-Glutamate 5-Semialdehyde Dehydratase (Spontaneous) (G5SADs)
   L-Glutamate 5-semialdehyde -> 1-Pyrroline-5-carboxylate + H2O + H+  (cytosol)
   Rhea 28237; KEGG R03314; MetaNetX MNXR99897

2. ornithine carbamoyltransferase (OCBT), EC 2.1.3.3
   Carbamoyl phosphate + Ornithine <-> L-citrulline + H+ + phosphate  (cytosol)
   Genes: 760870.3.2105_21.peg
   MetaNetX MNXR51003

3. Ornithine Decarboxylase (ORNDC), EC 4.1.1.17
   H+ + Ornithine -> CO2 + Putrescine  (cytosol)
   Rhea 22967; KEGG R00670; MetaNetX MNXR102209

4. Spermidine Synthase (SPMS), EC 2.5.1.16
   S-Adenosylmethioninamine + Putrescine -> 5-Methylthioadenosine + H+ + Spermidine  (cytosol)
   Genes: CN42_RS09415
   KEGG R01920; MetaNetX MNXR95860

Genes: 760870.3.2105_21.peg, CN42_RS09415